Pathway: O-Antigen nucleotide sugar biosynthesis - Campylobacter jejuni subsp. jejuni M1
KEGG pathway cjm00541
Organism: Campylobacter jejuni subsp. jejuni M1 (Prokaryotes > Bacteria > Campylobacterota > Campylobacter)
Projected from a reference pathway through KEGG orthologs, so not all of it need apply to this organism.
Class: Metabolism > Glycan biosynthesis and metabolism

CMP-Pse5Ac7Ac biosynthesis, UDP-GlcNAc => CMP-Pse5Ac7Ac (module M01007, complete in this genome):
1. UDP-N-acetyl-alpha-D-glucosamine => UDP-2-acetamido-2,6-dideoxy-beta-L-arabino-hexos-4-ulose. UDP-N-acetyl-alpha-D-glucosamine <=> UDP-2-acetamido-2,6-dideoxy-beta-L-arabino-hexos-4-ulose + H2O (R09697, EC 4.2.1.115). Catalysed by UDP-N-acetylglucosamine 4,6-dehydratase: flmA (CJM1_1275).
2. UDP-2-acetamido-2,6-dideoxy-beta-L-arabino-hexos-4-ulose => UDP-4-amino-4,6-dideoxy-N-acetyl-beta-L-altrosamine. UDP-4-amino-4,6-dideoxy-N-acetyl-beta-L-altrosamine + 2-Oxoglutarate <=> UDP-2-acetamido-2,6-dideoxy-beta-L-arabino-hexos-4-ulose + L-Glutamate (R09825, EC 2.6.1.92). Catalysed by UDP-4-amino-4,6-dideoxy-L-N-acetyl-beta-L-altrosamine transaminase: pseC (CJM1_1276).
3. UDP-4-amino-4,6-dideoxy-N-acetyl-beta-L-altrosamine => UDP-2,4-bis(acetamido)-2,4,6-trideoxy-beta-L-altropyranose. UDP-4-amino-4,6-dideoxy-N-acetyl-beta-L-altrosamine + Acetyl-CoA <=> UDP-2,4-bis(acetamido)-2,4,6-trideoxy-beta-L-altropyranose + CoA (R09842, EC 2.3.1.202). Catalysed by UDP-4-amino-4,6-dideoxy-N-acetyl-beta-L-altrosamine N-acetyltransferase: pseH (CJM1_1285), CJM1_1286.
4. UDP-2,4-bis(acetamido)-2,4,6-trideoxy-beta-L-altropyranose => 2,4-Bis(acetamido)-2,4,6-trideoxy-beta-L-altropyranose. UDP-2,4-bis(acetamido)-2,4,6-trideoxy-beta-L-altropyranose + H2O <=> 2,4-Bis(acetamido)-2,4,6-trideoxy-beta-L-altropyranose + UDP (R09834, EC 3.6.1.57). Catalysed by UDP-2,4-diacetamido-2,4,6-trideoxy-beta-L-altropyranose hydrolase: pseG (CJM1_1284).
5. 2,4-Bis(acetamido)-2,4,6-trideoxy-beta-L-altropyranose => Pseudaminic acid. 2,4-Bis(acetamido)-2,4,6-trideoxy-beta-L-altropyranose + Phosphoenolpyruvate + H2O <=> Pseudaminic acid + Orthophosphate (R09841, EC 2.5.1.97). Catalysed by pseudaminic acid synthase: pseI (CJM1_1290).
6. Pseudaminic acid => CMP-pseudaminic acid. Pseudaminic acid + CTP <=> CMP-pseudaminic acid + Diphosphate (R09843, EC 2.7.7.81). Catalysed by pseudaminic acid cytidylyltransferase: neuA (CJM1_1283).

ADP-LDmanHep biosynthesis, sedoheptulose-7P => ADP-LDmanHep (module M00064, complete in this genome):
1. Sedoheptulose 7-phosphate <=> D-glycero-beta-D-manno-Heptose 7-phosphate (R05645, EC 5.3.1.28). Catalysed by D-sedoheptulose 7-phosphate isomerase: gmhA (CJM1_1132).
2. D-glycero-beta-D-manno-Heptose 7-phosphate => D-glycero-beta-D-manno-Heptose 1,7-bisphosphate. ATP + D-glycero-beta-D-manno-Heptose 7-phosphate <=> ADP + D-glycero-beta-D-manno-Heptose 1,7-bisphosphate (R05646, EC 2.7.1.167). Catalysed by D-beta-D-heptose 7-phosphate kinase / D-beta-D-heptose 1-phosphate adenosyltransferase: hldE (CJM1_1133).
3. D-glycero-beta-D-manno-Heptose 1,7-bisphosphate => D-glycero-beta-D-manno-Heptose 1-phosphate. D-glycero-beta-D-manno-Heptose 1,7-bisphosphate + H2O <=> D-glycero-beta-D-manno-Heptose 1-phosphate + Orthophosphate (R05647, EC 3.1.3.82). Catalysed by D-glycero-D-manno-heptose 1,7-bisphosphate phosphatase: gmhB (CJM1_1135).
4. D-glycero-beta-D-manno-Heptose 1-phosphate => ADP-D-glycero-beta-D-manno-heptose. ATP + D-glycero-beta-D-manno-Heptose 1-phosphate <=> Diphosphate + ADP-D-glycero-beta-D-manno-heptose (R05644, EC 2.7.7.70). Catalysed by D-beta-D-heptose 7-phosphate kinase / D-beta-D-heptose 1-phosphate adenosyltransferase: hldE.
5. ADP-D-glycero-beta-D-manno-heptose <=> ADP-L-glycero-beta-D-manno-heptose (R05176, EC 5.1.3.20). Catalysed by ADP-L-glycero-D-manno-heptose 6-epimerase: waaD (CJM1_1134).

CMP-KDO biosynthesis, ribulose-5P => CMP-KDO (module M00063, complete in this genome):
1. D-Ribulose 5-phosphate <=> D-Arabinose 5-phosphate. D-Arabinose 5-phosphate <=> D-Ribulose 5-phosphate (R01530, EC 5.3.1.13). Catalysed by arabinose-5-phosphate isomerase: kpsF (CJM1_1390).
2. D-Arabinose 5-phosphate => 3-Deoxy-D-manno-octulosonate 8-phosphate. 3-Deoxy-D-manno-octulosonate 8-phosphate + Orthophosphate <=> Phosphoenolpyruvate + D-Arabinose 5-phosphate + H2O (R03254, EC 2.5.1.55). Catalysed by 2-dehydro-3-deoxyphosphooctonate aldolase (KDO 8-P synthase): kdsA (CJM1_0362).
3. 3-Deoxy-D-manno-octulosonate 8-phosphate => 3-Deoxy-D-manno-octulosonate. 3-Deoxy-D-manno-octulosonate 8-phosphate + H2O <=> 3-Deoxy-D-manno-octulosonate + Orthophosphate (R03350, EC 3.1.3.45). Catalysed by 3-deoxy-D-manno-octulosonate 8-phosphate phosphatase (KDO 8-P phosphatase): CJM1_0622.
4. 3-Deoxy-D-manno-octulosonate => CMP-3-deoxy-D-manno-octulosonate. CTP + 3-Deoxy-D-manno-octulosonate <=> Diphosphate + CMP-3-deoxy-D-manno-octulosonate (R03351, EC 2.7.7.38). Catalysed by 3-deoxy-manno-octulosonate cytidylyltransferase (CMP-KDO synthetase): kdsB (CJM1_0790).

UDP-BacNAc4NAc biosynthesis, UDP-GlcNAc => UDP-BacNAc4NAc (module M01010, complete in this genome):
1. UDP-N-acetyl-alpha-D-glucosamine => UDP-2-acetamido-4-dehydro-2,6-dideoxyglucose. UDP-N-acetyl-alpha-D-glucosamine <=> UDP-2-acetamido-4-dehydro-2,6-dideoxyglucose + H2O (R10266, EC 4.2.1.135). Catalysed by UDP-N-acetylglucosamine 4,6-dehydratase: pglF (CJM1_1099).
2. UDP-2-acetamido-4-dehydro-2,6-dideoxyglucose => UDP-2-acetamido-4-amino-2,4,6-trideoxy-alpha-D-glucose. UDP-2-acetamido-4-amino-2,4,6-trideoxy-alpha-D-glucose + 2-Oxoglutarate <=> UDP-2-acetamido-4-dehydro-2,6-dideoxyglucose + L-Glutamate (R04529, EC 2.6.1.34). Catalysed by UDP-N-acetylbacillosamine transaminase: pglE (CJM1_1100).
3. UDP-2-acetamido-4-amino-2,4,6-trideoxy-alpha-D-glucose => UDP-N,N'-diacetylbacillosamine. UDP-2-acetamido-4-amino-2,4,6-trideoxy-alpha-D-glucose + Acetyl-CoA <=> UDP-N,N'-diacetylbacillosamine + CoA (R10099, EC 2.3.1.203). Catalysed by UDP-N-acetylbacillosamine N-acetyltransferase: pglD (CJM1_1101).

dTDP-L-Rha biosynthesis, Glc-1P => dTDP-L-Rha (module M00793, partly present):
1. D-Glucose 1-phosphate => dTDP-glucose. dTTP + D-Glucose 1-phosphate <=> Diphosphate + dTDP-glucose (R02328, EC 2.7.7.24). Catalysed by glucose-1-phosphate thymidylyltransferase: rmlA1 (CJM1_1114).
2. dTDP-glucose => dTDP-4-oxo-6-deoxy-D-glucose. dTDP-glucose <=> dTDP-4-oxo-6-deoxy-D-glucose + H2O (R06513, EC 4.2.1.46). Catalysed by dTDP-glucose 4,6-dehydratase: rmlB (CJM1_1115).
3. dTDP-4-oxo-6-deoxy-D-glucose => dTDP-4-dehydro-beta-L-rhamnose. Reaction R06514. No gene is listed for this step.
4. dTDP-4-dehydro-beta-L-rhamnose => dTDP-L-rhamnose. Reaction R02777. No gene is listed for this step.

GDP-DDmanHep biosynthesis, sedoheptulose-7P => GDP-DDmanHep (module M01028, partly present):
1. Sedoheptulose 7-phosphate <=> D-glycero-alpha-D-manno-Heptose 7-phosphate (R09769, EC 5.3.1.28). Catalysed by D-sedoheptulose 7-phosphate isomerase: gmhA.
2. D-glycero-alpha-D-manno-Heptose 7-phosphate => D-glycero-alpha-D-manno-Heptose 1,7-bisphosphate. Reaction R09770. No gene is listed for this step.
3. D-glycero-alpha-D-manno-Heptose 1,7-bisphosphate => D-glycero-alpha-D-manno-Heptose 1-phosphate. D-glycero-alpha-D-manno-Heptose 1,7-bisphosphate + H2O <=> D-glycero-alpha-D-manno-Heptose 1-phosphate + Orthophosphate (R09771, EC 3.1.3.83). Catalysed by D-glycero-D-manno-heptose 1,7-bisphosphate phosphatase: gmhB.
4. D-glycero-alpha-D-manno-Heptose 1-phosphate => GDP-D-glycero-alpha-D-manno-heptose. Reaction R09772. No gene is listed for this step.

Further reactions:
UDP-glucose => UDP-glucuronate. UDP-glucose + H2O + 2 NAD+ <=> UDP-glucuronate + 2 NADH + 2 H+ (R00286, EC 1.1.1.22). Catalysed by UDPglucose 6-dehydrogenase: CJM1_1377, udg (CJM1_1385).
D-Glucose 1-phosphate <=> CDP-glucose. CTP + D-Glucose 1-phosphate <=> Diphosphate + CDP-glucose (R00956, EC 2.7.7.33). Catalysed by glucose-1-phosphate cytidylyltransferase: rfbF (CJM1_1380).
CDP-4-dehydro-6-deoxy-D-glucose => CDP-4-dehydro-3,6-dideoxy-D-glucose. CDP-4-dehydro-3,6-dideoxy-D-glucose + NAD+ + H2O <=> CDP-4-dehydro-6-deoxy-D-glucose + NADH + H+ (R03391, EC 1.17.1.1). Catalysed by CDP-4-dehydro-6-deoxyglucose reductase, E1: rfbH (CJM1_1379).
CDP-4-dehydro-6-deoxy-D-glucose => CDP-4-dehydro-3,6-dideoxy-D-glucose. CDP-4-dehydro-3,6-dideoxy-D-glucose + NADP+ + H2O <=> CDP-4-dehydro-6-deoxy-D-glucose + NADPH + H+ (R03392, EC 1.17.1.1). Catalysed by CDP-4-dehydro-6-deoxyglucose reductase, E1: rfbH.
UDP-2-acetamido-2-deoxy-alpha-D-ribo-hex-3-uluronate => UDP-2-acetamido-3-amino-2,3-dideoxy-alpha-D-glucuronate. UDP-2-acetamido-2-deoxy-alpha-D-ribo-hex-3-uluronate + L-Glutamate <=> UDP-2-acetamido-3-amino-2,3-dideoxy-alpha-D-glucuronate + 2-Oxoglutarate (R10141, EC 2.6.1.98). Catalysed by UDP-2-acetamido-2-deoxy-ribo-hexuluronate aminotransferase: degT (CJM1_0483).
D-Glucose 1-phosphate <=> UDP-glucose. UTP + D-Glucose 1-phosphate <=> Diphosphate + UDP-glucose (R00289, EC 2.7.7.9). Catalysed by UTP--glucose-1-phosphate uridylyltransferase: galU (CJM1_1477).
N-Acetyl-alpha-D-glucosamine 1-phosphate => UDP-N-acetyl-alpha-D-glucosamine. UTP + N-Acetyl-alpha-D-glucosamine 1-phosphate <=> Diphosphate + UDP-N-acetyl-alpha-D-glucosamine (R00416, EC 2.7.7.23). Catalysed by bifunctional UDP-N-acetylglucosamine pyrophosphorylase / glucosamine-1-phosphate N-acetyltransferase: glmU (CJM1_0794).

Modules complete in this genome:
CMP-KDO biosynthesis, ribulose-5P => CMP-KDO (M00063)
ADP-LDmanHep biosynthesis, sedoheptulose-7P => ADP-LDmanHep (M00064)
CMP-Pse5Ac7Ac biosynthesis, UDP-GlcNAc => CMP-Pse5Ac7Ac (M01007)
UDP-BacNAc4NAc biosynthesis, UDP-GlcNAc => UDP-BacNAc4NAc (M01010)
